AGORA 1.03 Clostridium ramosum VPI 0427, DSM 1402: Cell wall biosynthesis
Organism: Clostridium ramosum VPI 0427, DSM 1402
52 reactions and 29 genes.

1. N-acetylmuramoyl-L-alanine amidase (AMAA), EC 3.5.1.28
   N-Acetyl-D-muramoyl-L-alanine + Water => N-Acetyl-D-muramoate + L-alanine  (cytosol)
   Genes: 445974.6.peg.2793

2. UDP-N-acetylmuramoyl-L-alanine synthetase (UAMAS), EC 6.3.2.8
   L-alanine + ATP + UDP-N-acetylmuramate => ADP + proton + hydrogenphosphate + UDP-N-acetylmuramoyl-L-alanine  (cytosol)
   Genes: 445974.6.peg.2293

3. UDP-N-acetylmuramoyl-L-alanyl-D-glutamate synthetase (UAMAGS), EC 6.3.2.9
   ATP + D-Glutamate + UDP-N-acetylmuramoyl-L-alanine => ADP + proton + hydrogenphosphate + UDP-N-acetylmuramoyl-L-alanyl-D-glutamate  (cytosol)
   Genes: 445974.6.peg.1202

4. UDP-N-acetylmuramoyl-L-alanyl-D-glutamyl-meso-2,6-diaminopimelate synthetase (UAAGDS), EC 6.3.2.13
   meso-2,6-Diaminoheptanedioate + ATP + UDP-N-acetylmuramoyl-L-alanyl-D-glutamate => ADP + proton + hydrogenphosphate + UDP-N-acetylmuramoyl-L-alanyl-D-gamma-glutamyl-meso-2,6-diaminopimelate  (cytosol)
   Genes: 445974.6.peg.1281 or 445974.6.peg.278

5. UDP-N-acetylmuramoyl-L-alanyl-D-glutamyl-meso-2,6-diaminopimeloyl-D-alanyl-D-alanine synthetase (UGMDDS), EC 6.3.2.10
   D-Alanyl-D-alanine + ATP + UDP-N-acetylmuramoyl-L-alanyl-D-gamma-glutamyl-meso-2,6-diaminopimelate => ADP + proton + hydrogenphosphate + UDP-N-acetylmuramoyl-L-alanyl-D-glutamyl-meso-2,6-diaminopimeloyl-D-alanyl-D-alanine  (cytosol)
   Genes: 445974.6.peg.3025

6. phospho-N-acetylmuramoyl-pentapeptide-transferase (meso-2,6-diaminopimelate) (PAPPT3), EC 2.7.8.13
   Undecaprenyl phosphate + UDP-N-acetylmuramoyl-L-alanyl-D-glutamyl-meso-2,6-diaminopimeloyl-D-alanyl-D-alanine => Undecaprenyl-diphospho-N-acetylmuramoyl-L-alanyl-D-glutamyl-meso-2,6-diaminopimeloyl-D-alanyl-D-alanine + UMP  (cytosol)
   Genes: 445974.6.peg.1201

7. UDP-N-acetylglucosamine-N-acetylmuramyl-(pentapeptide)pyrophosphoryl-undecaprenol N-acetylglucosamine transferase (UAGPT3), EC 2.4.1.227
   UDP-N-acetyl-alpha-D-glucosamine(2-) + Undecaprenyl-diphospho-N-acetylmuramoyl-L-alanyl-D-glutamyl-meso-2,6-diaminopimeloyl-D-alanyl-D-alanine => proton + Undecaprenyl-diphospho-N-acetylmuramoyl-(N-acetylglucosamine)-L-ala-D-glu-meso-2,6-diaminopimeloyl-D-ala-D-ala + UDP  (cytosol)
   Genes: 445974.6.peg.1208

8. Peptidoglycan subunit synthesis (PEPGLY)
   Peptidoglycan polymer (n-1 subunits) + proton + Undecaprenyl-diphospho-N-acetylmuramoyl-(N-acetylglucosamine)-L-ala-D-glu-meso-2,6-diaminopimeloyl-D-ala-D-ala => Peptidoglycan polymer (n subunits) + carbon dioxide + Undecaprenyl diphosphate  (cytosol)
   Genes: 445974.6.peg.2786 or 445974.6.peg.38 or 445974.6.peg.850

9. undecaprenyl-diphosphatase (UDCPDP)
   Water + Undecaprenyl diphosphate => proton + hydrogenphosphate + Undecaprenyl phosphate  (cytosol)
   Genes: 445974.6.peg.1274 or 445974.6.peg.2522

10. UDP-N-acetylglucosamine:undecaprenylphosphate N-acetylglucosamine -1-phosphate transferase (ACGAMT)
   UDP-N-acetyl-alpha-D-glucosamine(2-) + Undecaprenyl phosphate => UMP + Undecaprenyl diphospho N-acetyl-glucosamine  (cytosol)
   Genes: 445974.6.peg.794

11. phospho-N-acetylmuramoyl-pentapeptide-transferase (gamma-glutamate) (PAPPT2), EC 2.7.8.13
   UDP-N-acetylmuramoyl-L-alanyl-gamma-D-glutamyl-L-lysyl-D-alanyl-D-alanine + Undecaprenyl phosphate => Undecaprenyl-diphospho-N-acetylmuramoyl-L-alanyl-gamma-D-glutamyl-L-lysyl-D-alanyl-D-alanine + UMP  (cytosol)
   Genes: 445974.6.peg.1201

12. UDP-N-acetylglucosamine-N-acetylmuramyl-(pentapeptide)pyrophosphoryl-undecaprenol N-acetylglucosamine transferase (UAGPT2), EC 2.4.1.227
   Undecaprenyl-diphospho-N-acetylmuramoyl-L-alanyl-gamma-D-glutamyl-L-lysyl-D-alanyl-D-alanine + UDP-N-acetyl-alpha-D-glucosamine(2-) => proton + Undecaprenyl-diphospho-N-acetylmuramoyl-(N-acetylglucosamine)-L-alanyl-gamma-D-glutamyl-L-lysyl-D-alanyl-D-alanine + UDP  (cytosol)
   Genes: 445974.6.peg.1208

13. Teichoic acid D-alanine substituted export (TECAAE)
   Peptidoglycan polymer (n-1 subunits) + Prenol-45n teichoic acid-alanine substituted <=> glycerol teichoic acid (n=45), linked, D-ala substituted + Undecaprenyl phosphate  (cytosol)
   Genes: 445974.6.peg.2199 and 445974.6.peg.2200 and 445974.6.peg.563 and 445974.6.peg.624

14. Teichoic acid glucose substituted export (TECAGE)
   Peptidoglycan polymer (n-1 subunits) + Prenol-45n teichoic acid-glucose substituted <=> glycerol teichoic acid (n=45), linked, glucose substituted + Undecaprenyl phosphate  (cytosol)
   Genes: 445974.6.peg.2199 and 445974.6.peg.2200 and 445974.6.peg.563 and 445974.6.peg.624

15. Teichoic acid unsubstituted export (TECAUE)
   Peptidoglycan polymer (n-1 subunits) + Prenol-45n teichoic acid <=> glycerol teichoic acid (n=45), linked, unsubstituted + Undecaprenyl phosphate  (cytosol)
   Genes: 445974.6.peg.2199 and 445974.6.peg.2200 and 445974.6.peg.563 and 445974.6.peg.624

16. CDP-glycerol polyglycerophosphate glycerophosphotransferase (CDPGLYCGPT)
   N-Acetyl-beta-D-mannosaminyl-1,4-N-acetyl-D- glucosaminyldiphosphoundecaprenol + 45 CDPglycerol <=> 45 CMP + 45 proton + Prenol-45n teichoic acid  (cytosol)
   Genes: 445974.6.peg.2202 and 445974.6.peg.2203 and 445974.6.peg.2204

17. Polyglycerol-phosphate alpha-glucosyltransferase (PGPGT)
   Prenol-45n teichoic acid + 45 UDPglucose <=> 45 proton + Prenol-45n teichoic acid-glucose substituted + 45 UDP  (cytosol)
   Genes: 445974.6.peg.548

18. glucosamine-1-phosphate N-acetyltransferase (G1PACT), EC 2.3.1.157, 2.3.1.4
   Acetyl-CoA + D-Glucosamine 1-phosphate => N-Acetyl-D-glucosamine 1-phosphate + Coenzyme A + proton  (cytosol)
   Genes: 445974.6.peg.455

19. Hexadecanoyl(palmitoyl)-glycerol-3-phosphate O-acyltransferase (HDG3PACT)
   Glycerol 3-phosphate + fa6coa,Iso-C16:0 CoA Isohexadecanoyl-CoA <=> 1-hexadecanoyl-sn-glycerol 3-phosphate + Coenzyme A  (cytosol)
   Genes: 445974.6.peg.1367 and 445974.6.peg.2428

20. phosphoglucosamine mutase (PGAMT), EC 5.4.2.10
   D-Glucosamine 1-phosphate <=> D-Glucosamine 6-phosphate  (cytosol)
   Genes: 445974.6.peg.1433 or 445974.6.peg.211

21. Stearoyl-glycerol-3-phosphate O-acyltransferase (SGAT)
   Glycerol 3-phosphate + Stearoyl-CoA (n-C18:0CoA) => 1-octadecanoyl-sn-glycerol 3-phosphate + Coenzyme A  (cytosol)
   Genes: 445974.6.peg.1367 and 445974.6.peg.2428

22. Tetradecanoyl-CoA(myristoyl)-glycerol-3-phosphate O-acyltransferase (TDG3PACT)
   Glycerol 3-phosphate + Tetradecanoyl-CoA (n-C14:0CoA) <=> 1-tetradecanoyl-sn-glycerol 3-phosphate + Coenzyme A  (cytosol)
   Genes: 445974.6.peg.1367 and 445974.6.peg.2428

23. DTDP-4-Dehydrorhamnose 3, 5-Epimerase (TDPDRE), EC 5.1.3.13
   dTDP-4-dehydro-6-deoxy-alpha-D-glucose(2-) => dTDP-4-dehydro-6-deoxy-L-mannose(2-)  (cytosol)
   Genes: 445974.6.peg.578

24. myristoyl-lipoteichoic acid synthesis (n=24), linked, unsubstituted (TECA1S140)
   24 CDPglycerol + Diglucosyl-1,2 dimyristoylglycerol <=> 24 CMP + 24 proton + Myristoyllipoteichoic acid (n=24), linked, unsubstituted  (cytosol)
   Genes: 445974.6.peg.2202 and 445974.6.peg.2203

25. Myristoyl-lipoteichoic acid synthesis n=24 linked glucose substituted (TECA2S140)
   Myristoyllipoteichoic acid (n=24), linked, unsubstituted + 24 UDPglucose <=> 24 proton + Myristoyllipoteichoic acid (n=24), linked, glucose substituted + 24 UDP  (cytosol)
   Genes: 445974.6.peg.548

26. myristoyl-lipoteichoic acid synthesis (n=24), linked, N-acetylglucosamine substituted (TECA5S140)
   Myristoyllipoteichoic acid (n=24), linked, unsubstituted + 24 UDP-N-acetyl-alpha-D-glucosamine(2-) <=> 24 proton + Myristoyllipoteichoic acid (n=24), linked, N-acetyl-D-glucosamine + 24 UDP  (cytosol)
   Genes: 445974.6.peg.794

27. palmitoyl-lipoteichoic acid synthesis (n=24), linked, unsubstituted (TECA1S160)
   24 CDPglycerol + Diglucosyl-1,2 dipalmitoylglycerol <=> 24 CMP + 24 proton + Palmitoyllipoteichoic acid (n=24), linked, unsubstituted  (cytosol)
   Genes: 445974.6.peg.2202 and 445974.6.peg.2203

28. Palmitoyl-lipoteichoic acid synthesis n=24 linked glucose substituted (TECA2S160)
   Palmitoyllipoteichoic acid (n=24), linked, unsubstituted + 24 UDPglucose <=> 24 proton + Palmitoyllipoteichoic acid (n=24), linked, glucose substituted + 24 UDP  (cytosol)
   Genes: 445974.6.peg.548

29. palmitoyl-lipoteichoic acid synthesis (n=24), linked, N-acetylglucosamine substituted (TECA5S160)
   Palmitoyllipoteichoic acid (n=24), linked, unsubstituted + 24 UDP-N-acetyl-alpha-D-glucosamine(2-) <=> 24 proton + Palmitoyllipoteichoic acid (n=24), linked, N-acetyl-D-glucosamine + 24 UDP  (cytosol)
   Genes: 445974.6.peg.794

30. stearoyl-lipoteichoic acid synthesis (n=24), linked, unsubstituted (TECA1S180)
   24 CDPglycerol + Diglucosyl-1,2 distearoylglycerol <=> 24 CMP + 24 proton + Stearoyllipoteichoic acid (n=24), linked, unsubstituted  (cytosol)
   Genes: 445974.6.peg.2202 and 445974.6.peg.2203

31. Stearoyl-lipoteichoic acsd synthesis n=24 linked glucose substituted (TECA2S180)
   Stearoyllipoteichoic acid (n=24), linked, unsubstituted + 24 UDPglucose <=> 24 proton + Stearoyllipoteichoic acid (n=24), linked, glucose substituted + 24 UDP  (cytosol)
   Genes: 445974.6.peg.548

32. stearoyl-lipoteichoic acid synthesis (n=24), linked, N-acetylglucosamine substituted (TECA5S180)
   Stearoyllipoteichoic acid (n=24), linked, unsubstituted + 24 UDP-N-acetyl-alpha-D-glucosamine(2-) <=> 24 proton + Stearoyllipoteichoic acid (n=24), linked, N-acetyl-D-glucosamine + 24 UDP  (cytosol)
   Genes: 445974.6.peg.794

33. anteisopentadecanoyl-lipoteichoic acid synthesis (n=24), linked, unsubstituted (TECA1SAI15)
   24 CDPglycerol + Diglucosyl-1,2 dianteisopentadecanoylglycerol <=> Anteisopentadecanoyllipoteichoic acid (n=24), linked, unsubstituted + 24 CMP + 24 proton  (cytosol)
   Genes: 445974.6.peg.2202 and 445974.6.peg.2203

34. Anteisopentadecanoyl-lipoteichoic acid synthesis n=24 linked glucose substituted (TECA2SAI15)
   Anteisopentadecanoyllipoteichoic acid (n=24), linked, unsubstituted + 24 UDPglucose <=> Anteisopentadecanoyllipoteichoic acid (n=24), linked, glucose substituted + 24 proton + 24 UDP  (cytosol)
   Genes: 445974.6.peg.548

35. anteisopentadecanoyl-lipoteichoic acid synthesis (n=24), linked, N-acetylglucosamine substituted (TECA5SAI15)
   Anteisopentadecanoyllipoteichoic acid (n=24), linked, unsubstituted + 24 UDP-N-acetyl-alpha-D-glucosamine(2-) <=> Anteisopentadecanoyllipoteichoic acid (n=24), linked, N-acetyl-D-glucosamine + 24 proton + 24 UDP  (cytosol)
   Genes: 445974.6.peg.794

36. anteisoheptadecanoyl-lipoteichoic acid synthesis (n=24), linked, unsubstituted (TECA1SAI17)
   24 CDPglycerol + Diglucosyl-1,2 dianteisoheptadecanoylglycerol <=> Anteisoheptadecanoyllipoteichoic acid (n=24), linked, unsubstituted + 24 CMP + 24 proton  (cytosol)
   Genes: 445974.6.peg.2202 and 445974.6.peg.2203

37. Anteisoheptadecanoyl-lipoteichoic acid synthesis n=24 linked glucose substituted (TECA2SAI17)
   Anteisoheptadecanoyllipoteichoic acid (n=24), linked, unsubstituted + 24 UDPglucose <=> Anteisoheptadecanoyllipoteichoic acid (n=24), linked, glucose substituted + 24 proton + 24 UDP  (cytosol)
   Genes: 445974.6.peg.548

38. anteisoheptadecanoyl-lipoteichoic acid synthesis (n=24), linked, N-acetylglucosamine substituted (TECA5SAI17)
   Anteisoheptadecanoyllipoteichoic acid (n=24), linked, unsubstituted + 24 UDP-N-acetyl-alpha-D-glucosamine(2-) <=> Anteisoheptadecanoyllipoteichoic acid (n=24), linked, N-acetyl-D-glucosamine + 24 proton + 24 UDP  (cytosol)
   Genes: 445974.6.peg.794

39. isotetradecanoyl-lipoteichoic acid synthesis (n=24), linked, unsubstituted (TECA1SI14)
   24 CDPglycerol + Diglucosyl-1,2 diisotetradecanoylglycerol <=> 24 CMP + 24 proton + Isotetradecanoyllipoteichoic acid (n=24), linked, unsubstituted  (cytosol)
   Genes: 445974.6.peg.2202 and 445974.6.peg.2203

40. Isotetradecanoyl-lipoteichoic acid synthesis n=24 linked glucose substituted (TECA2SI14)
   Isotetradecanoyllipoteichoic acid (n=24), linked, unsubstituted + 24 UDPglucose <=> 24 proton + Isotetradecanoyllipoteichoic acid (n=24), linked, glucose substituted + 24 UDP  (cytosol)
   Genes: 445974.6.peg.548

41. isotetradecanoyl-lipoteichoic acid synthesis (n=24), linked, N-acetylglucosamine substituted (TECA5SI14)
   Isotetradecanoyllipoteichoic acid (n=24), linked, unsubstituted + 24 UDP-N-acetyl-alpha-D-glucosamine(2-) <=> 24 proton + Isotetradecanoyllipoteichoic acid (n=24), linked, N-acetyl-D-glucosamine + 24 UDP  (cytosol)
   Genes: 445974.6.peg.794

42. isopentadecanoyl-lipoteichoic acid synthesis (n=24), linked, unsubstituted (TECA1SI15)
   24 CDPglycerol + Diglucosyl-1,2 diisopentadecanoylglycerol <=> 24 CMP + 24 proton + Isopentadecanoyllipoteichoic acid (n=24), linked, unsubstituted  (cytosol)
   Genes: 445974.6.peg.2202 and 445974.6.peg.2203

43. Isopentadecanoyl-lipoteichoic acid synthesis n=24 linked glucose substituted (TECA2SI15)
   Isopentadecanoyllipoteichoic acid (n=24), linked, unsubstituted + 24 UDPglucose <=> 24 proton + Isopentadecanoyllipoteichoic acid (n=24), linked, glucose substituted + 24 UDP  (cytosol)
   Genes: 445974.6.peg.548

44. isopentadecanoyl-lipoteichoic acid synthesis (n=24), linked, N-acetylglucosamine substituted (TECA5SI15)
   Isopentadecanoyllipoteichoic acid (n=24), linked, unsubstituted + 24 UDP-N-acetyl-alpha-D-glucosamine(2-) <=> 24 proton + Isopentadecanoyllipoteichoic acid (n=24), linked, N-acetyl-D-glucosamine + 24 UDP  (cytosol)
   Genes: 445974.6.peg.794

45. isohexadecanoyl-lipoteichoic acid synthesis (n=24), linked, unsubstituted (TECA1SI16)
   24 CDPglycerol + Diglucosyl-1,2 diisohexadecanoylglycerol <=> 24 CMP + 24 proton + Isohexadecanoyllipoteichoic acid (n=24), linked, unsubstituted  (cytosol)
   Genes: 445974.6.peg.2202 and 445974.6.peg.2203

46. Isohexadecanoyl-lipoteichoic acid synthesis n=24 linked glucose substituted (TECA2SI16)
   Isohexadecanoyllipoteichoic acid (n=24), linked, unsubstituted + 24 UDPglucose <=> 24 proton + Isohexadecanoyllipoteichoic acid (n=24), linked, glucose substituted + 24 UDP  (cytosol)
   Genes: 445974.6.peg.548

47. isohexadecanoyl-lipoteichoic acid synthesis (n=24), linked, N-acetylglucosamine substituted (TECA5SI16)
   Isohexadecanoyllipoteichoic acid (n=24), linked, unsubstituted + 24 UDP-N-acetyl-alpha-D-glucosamine(2-) <=> 24 proton + Isohexadecanoyllipoteichoic acid (n=24), linked, N-acetyl-D-glucosamine + 24 UDP  (cytosol)
   Genes: 445974.6.peg.794

48. isoheptadecanoyl-lipoteichoic acid synthesis (n=24), linked, unsubstituted (TECA1SI17)
   24 CDPglycerol + Diglucosyl-1,2 diisoheptadecanoylglycerol <=> 24 CMP + 24 proton + Isoheptadecanoyllipoteichoic acid (n=24), linked, unsubstituted  (cytosol)
   Genes: 445974.6.peg.2202 and 445974.6.peg.2203

49. Isoheptadecanoyl-lipoteichoic acid synthesis n=24 linked glucose substituted (TECA2SI17)
   Isoheptadecanoyllipoteichoic acid (n=24), linked, unsubstituted + 24 UDPglucose <=> 24 proton + Isoheptadecanoyllipoteichoic acid (n=24), linked, glucose substituted + 24 UDP  (cytosol)
   Genes: 445974.6.peg.548

50. isoheptadecanoyl-lipoteichoic acid synthesis (n=24), linked, N-acetylglucosamine substituted (TECA5SI17)
   Isoheptadecanoyllipoteichoic acid (n=24), linked, unsubstituted + 24 UDP-N-acetyl-alpha-D-glucosamine(2-) <=> 24 proton + Isoheptadecanoyllipoteichoic acid (n=24), linked, N-acetyl-D-glucosamine + 24 UDP  (cytosol)
   Genes: 445974.6.peg.794

51. UDP-N-acetylenolpyruvoylglucosamine reductase (UAPGR), EC 1.3.1.98
   proton + Nicotinamide adenine dinucleotide phosphate - reduced + UDP-N-acetyl-3-O-(1-carboxyvinyl)-D-glucosamine => Nicotinamide adenine dinucleotide phosphate + UDP-N-acetylmuramate  (cytosol)
   Genes: 445974.6.peg.1209

52. Undecaprenyl diphosphate synthase (UDCPDPS), EC 2.5.1, 2.5.1.31, 2.5.1.
   Farnesyl diphosphate + 8 Isopentenyl diphosphate => 8 Diphosphate + Undecaprenyl diphosphate  (cytosol)

Genes: 445974.6.peg.794, 445974.6.peg.2793, 445974.6.peg.2202, 445974.6.peg.2203, 445974.6.peg.2204, 445974.6.peg.455, 445974.6.peg.1367, 445974.6.peg.2428, 445974.6.peg.1201, 445974.6.peg.2786, 445974.6.peg.38, 445974.6.peg.850, 445974.6.peg.1433, 445974.6.peg.211, 445974.6.peg.548, 445974.6.peg.578, 445974.6.peg.2199, 445974.6.peg.2200, 445974.6.peg.563, 445974.6.peg.624, 445974.6.peg.1281, 445974.6.peg.278, 445974.6.peg.1208, 445974.6.peg.1202, 445974.6.peg.2293, 445974.6.peg.1209, 445974.6.peg.1274, 445974.6.peg.2522, 445974.6.peg.3025